Biosynthesis of amino acids in Yarrowia lipolytica (part 2 of 2)
Subsystem of v4.1.2 (Halion1/dFBA-Y.lipo), a genome-scale metabolic model of Yarrowia lipolytica. It holds 138 reactions and 97 genes.

- L-homocysteine + L-serine -> H2O + L-cystathionine in the cytoplasm. cystathionine beta-synthase (EC 4.2.1.22), encoded by YALI0E09108g. PMID 10766767. KEGG R01290. Reaction included due to orthology and bidirectional BLAST with S. cerevisiae gene, added by getModelFromHomology
- H2O + L-cystathionine -> ammonium + L-homocysteine + pyruvate in the cytoplasm. cystathionine b-lyase (EC 4.4.1.8), encoded by YALI0D00605g. PMID 10922376. Reaction included due to orthology and bidirectional BLAST with S. cerevisiae gene, added by getModelFromHomology
- 5-methyltetrahydropteroyltri-L-glutamic acid + L-homocysteine -> L-methionine + tetrahydropteroyltri-L-glutamic acid in the cytoplasm. 5-methyltetrahydropteroyltriglutamate-homocysteine S-methyltransferase (EC 2.1.1.14), encoded by YALI0E12683g. PMID 3542720. KEGG R04405. Reaction included due to orthology and bidirectional BLAST with S. cerevisiae gene, added by getModelFromHomology
- ATP + H2O + L-methionine -> diphosphate + phosphate + S-adenosyl-L-methionine in the cytoplasm. methionine adenosyltransferase (EC 2.5.1.6), encoded by YALI0B14509g. PMID 194884. KEGG R00177. Reaction included due to orthology and bidirectional BLAST with S. cerevisiae gene, added by getModelFromHomology
- 5-methyltetrahydrofolate + L-homocysteine -> H+ + L-methionine + THF in the cytoplasm. methionine synthase (EC 2.1.1.14), encoded by YALI0E12683g. PMID 16083849. KEGG R00946. Reaction included due to orthology and bidirectional BLAST with S. cerevisiae gene, added by getModelFromHomology
- L-serine + THF <-> 5,10-methylenetetrahydrofolate + H2O + L-glycine in the cytoplasm. glycine hydroxymethyltransferase (EC 2.1.2.1), encoded by YALI0D22484g or YALI0E16346g. PMID 8852837. KEGG R00945.
- ATP + bicarbonate + pyruvate -> ADP + H+ + oxaloacetate + phosphate in the cytoplasm. pyruvate carboxylase (EC 6.4.1.1), encoded by YALI0C24101g or YALI0E07271g. KEGG R00344. Reaction included due to bidirectional BLAST with S. cerevisiae gene, added by getModelFromHomology
- H2O + L-cystathionine -> 2-oxobutanoate + ammonium + L-cysteine in the cytoplasm. cystathionine g-lyase (EC 4.4.1.1), encoded by YALI0D00605g or YALI0F05874g. PMID 1577698.
- L-cysteine + O-acetyl-L-homoserine -> acetate + H+ + L-cystathionine in the cytoplasm. cystathionine gamma-synthase (EC 2.5.1.48), encoded by YALI0D17402g. PMID 10821189. KEGG R03217. Reaction included due to orthology and bidirectional BLAST with S. cerevisiae gene, added by getModelFromHomology
- L-cysteine + O-succinyl-L-homoserine <-> H+ + L-cystathionine + succinate in the cytoplasm. O-succinylhomoserine lyase (L-cysteine) (EC 4.4.1.1), encoded by YALI0D00605g or YALI0F05874g. PMID 8511969. KEGG R03260.
- L-serine -> ammonium + pyruvate in the cytoplasm. L-serine deaminase (EC 4.3.1.17, 4.3.1.19), encoded by YALI0E10307g. PMID 2194168. Reaction included due to bidirectional BLAST with S. cerevisiae gene, added by getModelFromHomology
- H2O + L-histidinol phosphate -> phosphate + L-histidinol in the cytoplasm. histidinol-phosphatase (EC 3.1.3.15), encoded by YALI0E05049g. KEGG R03013. Identified by MENECO to produce biomass components
- H2O + 2 NAD + L-histidinol -> 3 H+ + L-histidine + 2 NADH in the cytoplasm. histidinol dehydrogenase (EC 1.1.1.23, 3.5.4.19, 3.6.1.31), encoded by YALI0A15950g. KEGG R01158. Reaction included due to bidirectional BLAST with S. cerevisiae gene, added by getModelFromHomology
- glyceraldehyde 3-phosphate + sedoheptulose 7-phosphate <-> D-erythrose 4-phosphate + D-fructose 6-phosphate in the cytoplasm. transaldolase (EC 2.2.1.2), encoded by YALI0F15587g. PMID 8300619. Reaction included due to orthology and bidirectional BLAST with S. cerevisiae gene, added by getModelFromHomology
- D-erythrose 4-phosphate + D-xylulose 5-phosphate <-> D-fructose 6-phosphate + glyceraldehyde 3-phosphate in the cytoplasm. transketolase 2 (EC 2.2.1.1), encoded by YALI0E06479g. Reaction included due to orthology and bidirectional BLAST with S. cerevisiae gene, added by getModelFromHomology
- ATP + D-fructose 6-phosphate -> ADP + D-fructose 1,6-bisphosphate + H+ in the cytoplasm. phosphofructokinase (EC 2.7.1.11), encoded by YALI0D16357g and YALI0D16357g. PMID 3007939. KEGG R00756. Reaction included due to bidirectional BLAST with S. cerevisiae gene, added by getModelFromHomology
- glyceraldehyde 3-phosphate + NAD + phosphate <-> 1,3-bisphospho-D-glycerate + H+ + NADH in the cytoplasm. glyceraldehyde-3-phosphate dehydrogenase (EC 1.2.1.12), encoded by YALI0C06369g. PMID 3905788. Reaction included due to orthology and bidirectional BLAST with S. cerevisiae gene, added by getModelFromHomology
- 1,3-bisphospho-D-glycerate <-> 2,3-bisphospho-D-glyceric acid + H+ in the cytoplasm. diphosphoglyceromutase (EC 5.4.2.11), encoded by YALI0B02728g. PMID 6313356. KEGG R01662. Reaction included due to orthology and bidirectional BLAST with S. cerevisiae gene, added by getModelFromHomology
- 1,3-bisphospho-D-glycerate + ADP <-> 3-phosphoglycerate + ATP in the cytoplasm. phosphoglycerate kinase (EC 2.7.2.3), encoded by YALI0D12400g. PMID 6347186. KEGG R01512. Reaction included due to bidirectional BLAST with S. cerevisiae gene, added by getModelFromHomology
- 3-phosphoglycerate + NAD -> 3-phospho-hydroxypyruvate + H+ + NADH in the cytoplasm. phosphoglycerate dehydrogenase (EC 1.1.1.399, 1.1.1.95), encoded by YALI0F09966g. PMID 12525494. KEGG R01513. Reaction included due to orthology and bidirectional BLAST with S. cerevisiae gene, added by getModelFromHomology
- 3-phosphoglycerate <-> 2-phospho-D-glyceric acid in the cytoplasm. phosphoglycerate mutase (EC 5.4.2.11), encoded by YALI0B02728g. PMID 3033435. KEGG R01518. Reaction included due to orthology and bidirectional BLAST with S. cerevisiae gene, added by getModelFromHomology
- 2-phospho-D-glyceric acid <-> H2O + phosphoenolpyruvate in the cytoplasm. enolase (EC 4.2.1.11), encoded by YALI0F16819g. PMID 7520111. KEGG R00658. Reaction included due to orthology and bidirectional BLAST with S. cerevisiae gene, added by getModelFromHomology
- ADP + H+ + phosphoenolpyruvate -> ATP + pyruvate in the cytoplasm. pyruvate kinase (EC 2.7.1.40), encoded by YALI0F09185g. PMID 6185493. KEGG R00200. Reaction included due to orthology and bidirectional BLAST with S. cerevisiae gene, added by getModelFromHomology
- D-xylulose 5-phosphate + ribose-5-phosphate <-> glyceraldehyde 3-phosphate + sedoheptulose 7-phosphate in the cytoplasm. transketolase 1 (EC 2.2.1.1), encoded by YALI0E06479g. PMID 8268320. Reaction included due to orthology and bidirectional BLAST with S. cerevisiae gene, added by getModelFromHomology
- dihydroxyacetone phosphate <-> glyceraldehyde 3-phosphate in the cytoplasm. triose-phosphate isomerase (EC 5.3.1.1), encoded by YALI0F05214g. PMID 6759603. Reaction included due to orthology and bidirectional BLAST with S. cerevisiae gene, added by getModelFromHomology
- ATP + sedoheptulose 7-phosphate -> ADP + H+ + sedoheptulose 1,7-bisphosphate in the cytoplasm. phosphofructokinase (s7p) (EC 2.7.1.11), encoded by YALI0D16357g and YALI0D16357g. KEGG R01843. Reaction included due to bidirectional BLAST with S. cerevisiae gene, added by getModelFromHomology
- sedoheptulose 1,7-bisphosphate -> phosphate + sedoheptulose 7-phosphate in the cytoplasm. sedoheptulose bisphosphatase (EC 3.1.3.37), encoded by YALI0D09229g. PMID 21663798, 22672422. KEGG R01845. Reaction included due to orthology and bidirectional BLAST with S. cerevisiae gene, added by getModelFromHomology
- 5-[(5-phospho-1-deoxy-D-ribulos-1-ylamino)methylideneamino]-1-(5-phospho-D-ribosyl)imidazole-4-carboxamide + L-glutamine -> AICAR + D-erythro-1-(imidazol-4-yl)glycerol 3-phosphate + H+ + L-glutamate in the cytoplasm. Imidazole-glycerol-3-phosphate synthase (EC 2.4.2.-, 4.1.3.-), encoded by YALI0C07128g. KEGG R04558. Reaction included due to orthology and bidirectional BLAST with S. cerevisiae gene, added by getModelFromHomology
- D-erythro-1-(imidazol-4-yl)glycerol 3-phosphate -> 3-(imidazol-4-yl)-2-oxopropyl dihydrogen phosphate + H2O in the cytoplasm. imidazoleglycerol-phosphate dehydratase (EC 4.2.1.19), encoded by YALI0E33957g. KEGG R03457. Reaction included due to orthology and bidirectional BLAST with S. cerevisiae gene, added by getModelFromHomology
- ATP + H+ + L-2-aminoadipate + NADPH -> AMP + diphosphate + L-allysine + NADP(+) in the cytoplasm. L-aminoadipate-semialdehyde dehydrogenase (NADPH) (EC 1.2.1.31, 1.2.1.95, 2.7.8.7), encoded by YALI0E06457g and YALI0E09306g. PMID 3928261. Reaction included due to orthology with S. cerevisiae gene, added by getModelFromHomology
- H2O + 4-(phosphonooxy)-L-threonine -> phosphate + 4-hydroxy-L-threonine in the cytoplasm. 4-hydroxy-L-threonine synthase (EC 4.2.3.1), encoded by YALI0F23221g. PMID 8082795. KEGG R05086. Reaction included due to bidirectional BLAST with S. cerevisiae gene, added by getModelFromHomology
- ATP + L-aspartate -> 4-phospho-L-aspartate + ADP in the cytoplasm. aspartate kinase (EC 2.7.2.4), encoded by YALI0D11704g. PMID 9315655. KEGG R00480. Reaction included due to orthology and bidirectional BLAST with S. cerevisiae gene, added by getModelFromHomology
- 4-phospho-L-aspartate + H+ + NADPH -> L-aspartate 4-semialdehyde + NADP(+) + phosphate in the cytoplasm. aspartate-semialdehyde dehydrogenase (EC 1.2.1.11), encoded by YALI0D13596g. PMID 2570346. KEGG R02291. Reaction included due to orthology and bidirectional BLAST with S. cerevisiae gene, added by getModelFromHomology
- H+ + L-aspartate 4-semialdehyde + NADH -> L-homoserine + NAD in the cytoplasm. homoserine dehydrogenase (NADH) (EC 1.1.1.3), encoded by YALI0D01089g. PMID 8500624, 11341914. KEGG R01775. Reaction included due to orthology and bidirectional BLAST with S. cerevisiae gene, added by getModelFromHomology
- ATP + L-homoserine -> ADP + H+ + O-phospho-L-homoserine in the cytoplasm. homoserine kinase (EC 2.7.1.39), encoded by YALI0F13453g. PMID 8973190. KEGG R01771. Reaction included due to orthology and bidirectional BLAST with S. cerevisiae gene, added by getModelFromHomology
- H2O + O-phospho-L-homoserine -> L-threonine + phosphate in the cytoplasm. threonine synthase (EC 4.2.3.1), encoded by YALI0F23221g. PMID 8082795. KEGG R01466. Reaction included due to bidirectional BLAST with S. cerevisiae gene, added by getModelFromHomology
- L-threonine -> 2-oxobutanoate + ammonium in the cytoplasm. L-threonine deaminase (EC 4.3.1.17, 4.3.1.19), encoded by YALI0E10307g. PMID 1628804. Reaction included due to bidirectional BLAST with S. cerevisiae gene, added by getModelFromHomology
- L-threonine -> acetaldehyde + L-glycine in the cytoplasm. threonine aldolase (EC 4.1.2.48), encoded by YALI0A21417g. PMID 9151955. KEGG R00751. Reaction included due to orthology and bidirectional BLAST with S. cerevisiae gene, added by getModelFromHomology
- H+ + L-aspartate 4-semialdehyde + NADPH -> L-homoserine + NADP(+) in the cytoplasm. homoserine dehydrogenase (NADP) (EC 1.1.1.3), encoded by YALI0D01089g. PMID 8500624. KEGG R01775. Reaction included due to orthology and bidirectional BLAST with S. cerevisiae gene, added by getModelFromHomology
- acetyl-CoA + H2O + oxaloacetate -> citrate + CoA + H+ in the mitochondrion. citrate synthase (EC 2.3.3.1), encoded by YALI0E00638g or YALI0E02684g. PMID 9140965. Reaction included due to orthology and bidirectional BLAST with S. cerevisiae gene, added by getModelFromHomology
- citrate <-> cis-aconitate + H2O in the mitochondrion. citrate to cis-aconitate(3-) (EC 4.2.1.3), encoded by YALI0D09361g or YALI0E14949g. PMID 21623372. KEGG R01325.
- cis-aconitate + H2O <-> isocitrate in the mitochondrion. cis-aconitate(3-) to isocitrate (EC 4.2.1.3), encoded by YALI0D09361g or YALI0E14949g. PMID 21623372. KEGG R01900.
- isocitrate + NAD -> 2-oxoglutarate + CO2 + NADH in the mitochondrion. isocitrate dehydrogenase (NAD+) (EC 1.1.1.41), encoded by YALI0D06303g or (YALI0E05137g and YALI0D06303g) or YALI0E05137g. PMID 1644826. KEGG R00709.
- citrate <-> cis-aconitate + H2O in the cytoplasm. citrate to cis-aconitate(3-), cytoplasmic (EC 4.2.1.3), encoded by YALI0D09361g or YALI0E14949g. PMID 15975908. KEGG R01325.
- cis-aconitate + H2O <-> isocitrate in the cytoplasm. cis-aconitate(3-) to isocitrate (EC 4.2.1.3), encoded by YALI0D09361g or YALI0E14949g. PMID 15975908.
- hydrogen sulfide + O-acetyl-L-serine -> acetate + H+ + L-cysteine in the cytoplasm. cysteine synthase (EC 2.5.1.47, 2.5.1.49), encoded by YALI0D25168g. PMID 21623372, 7765825. KEGG R00897. Reaction included due to orthology and bidirectional BLAST with S. cerevisiae gene, added by getModelFromHomology
- L-serine + THF <-> 5,10-methylenetetrahydrofolate + H2O + L-glycine in the mitochondrion. glycine hydroxymethyltransferase (EC 2.1.2.1), encoded by YALI0D22484g or YALI0E16346g. PMID 22672422, 8852837. KEGG R00945.
- 2-oxoglutarate + acetyl-CoA + H2O -> CoA + H+ + homocitrate in the nucleus. homocitrate synthase (EC 2.3.3.14), encoded by YALI0F31075g. KEGG R00271. Reaction included due to orthology and bidirectional BLAST with S. cerevisiae gene, added by getModelFromHomology
- isocitrate + NADP(+) -> 2-oxoglutarate + CO2 + NADPH in the peroxisome. isocitrate dehydrogenase (NADP+), peroxisomal (EC 1.1.1.42), encoded by YALI0F04095g. PMID 9175438. KEGG R00267. Reaction included due to orthology and bidirectional BLAST with S. cerevisiae gene, added by getModelFromHomology
- 2-oxoglutarate + L-aspartate <-> L-glutamate + oxaloacetate in the peroxisome. aspartate transaminase (EC 2.6.1.1), encoded by YALI0B02178g or YALI0F29337g. PMID 9288922. KEGG R00355. Reaction included due to bidirectional BLAST with S. cerevisiae gene, added by getModelFromHomology
- 3-(4-hydroxyphenyl)pyruvate + L-glutamate -> 2-oxoglutarate + L-tyrosine in the peroxisome. tyrosine transaminase (EC 2.6.1.1), encoded by YALI0B02178g or YALI0F29337g. KEGG R00734. Reaction included due to bidirectional BLAST with S. cerevisiae gene, added by getModelFromHomology
- 2-oxoglutarate + erythro-4-hydroxy-L-glutamic acid -> 4-hydroxy-2-oxoglutarate + L-glutamate in the peroxisome. L-erythro-4-hydroxyglutamate:2-oxoglutarate aminotransferase (EC 2.6.1.1), encoded by YALI0B02178g or YALI0F29337g. Reaction included due to bidirectional BLAST with S. cerevisiae gene, added by getModelFromHomology
- acetyl-CoA + H2O + oxaloacetate -> CoA + H+ + citrate in the peroxisome. citrate synthase, peroxisomal (EC 2.3.3.16), encoded by YALI0E00638g or YALI0E02684g. PMID 10587442. Reaction included due to bidirectional BLAST with S. cerevisiae gene, added by getModelFromHomology
- L-allothreonine -> acetaldehyde + L-glycine in the cytoplasm. L-allo-threonine aldolase (EC 4.1.2.48), encoded by YALI0A21417g. PMID 9151955. KEGG R06171. Reaction included due to orthology and bidirectional BLAST with S. cerevisiae gene, added by getModelFromHomology
- 1-pyrroline-3-hydroxy-5-carboxylic acid + 2 H+ + NADPH -> L-proline + NADP(+) in the cytoplasm. L-hydroxyproline reductase (NADP) (EC 1.5.1.2), encoded by YALI0B14399g. KEGG R03293. Reaction included due to orthology with S. cerevisiae gene, added by getModelFromHomology
- L-threonine -> 2-oxobutanoate + ammonium in the mitochondrion. L-threonine deaminase (EC 4.3.1.19), encoded by YALI0D02497g. PMID 3289762. Reaction included due to orthology and bidirectional BLAST with S. cerevisiae gene, added by getModelFromHomology
- methanethiol + O-acetyl-L-homoserine -> acetate + H+ + L-methionine in the cytoplasm. O-acetylhomoserine (thiol)-lyase (EC 2.5.1.47, 2.5.1.49), encoded by YALI0D25168g. PMID 15042590. KEGG R00651. Reaction included due to orthology and bidirectional BLAST with S. cerevisiae gene, added by getModelFromHomology
- hydrogen sulfide + O-acetyl-L-homoserine -> acetate + H+ + L-homocysteine in the cytoplasm. O-acetylhomoserine (thiol)-lyase (EC 2.5.1.47, 2.5.1.49), encoded by YALI0D25168g. PMID 15042590. KEGG R01287. Reaction included due to orthology and bidirectional BLAST with S. cerevisiae gene, added by getModelFromHomology
- 1-pyrroline-5-carboxylate + 2 H+ + NADPH -> L-proline + NADP(+) in the cytoplasm. pyrroline-5-carboxylate reductase (EC 1.5.1.2), encoded by YALI0B14399g. Reaction included due to orthology with S. cerevisiae gene, added by getModelFromHomology
- D-ribulose 5-phosphate <-> ribose-5-phosphate in the cytoplasm. ribose-5-phosphate isomerase (EC 5.3.1.6), encoded by YALI0B06941g. PMID 9763699. Reaction included due to bidirectional BLAST with S. cerevisiae gene, added by getModelFromHomology
- ATP + ribose-5-phosphate -> AMP + H+ + PRPP in the cytoplasm. phosphoribosylpyrophosphate synthetase (EC 2.7.6.1), encoded by (YALI0E32351g and YALI0B00836g) or (YALI0F25047g and YALI0B13552g). PMID 10212224. Reaction included due to orthology and bidirectional BLAST with S. cerevisiae gene, added by getModelFromHomology, manual curated grRules
- ATP + PRPP -> diphosphate + 5-phosphoribosyl-ATP in the cytoplasm. ATP phosphoribosyltransferase (EC 2.4.2.17), encoded by YALI0C05170g. KEGG R01071. Reaction included due to bidirectional BLAST with S. cerevisiae gene, added by getModelFromHomology
- H2O + 5-phosphoribosyl-ATP -> diphosphate + H+ + 1-(5-phosphoribosyl)-5'-AMP in the cytoplasm. phosphoribosyl-ATP pyrophosphatase (EC 1.1.1.23, 3.5.4.19, 3.6.1.31), encoded by YALI0A15950g. KEGG R04035. Reaction included due to bidirectional BLAST with S. cerevisiae gene, added by getModelFromHomology
- H2O + 1-(5-phosphoribosyl)-5'-AMP -> 1-(5-phospho-D-ribosyl)-5-[(5-phospho-D-ribosylamino)methylideneamino]imidazole-4-carboxamide in the cytoplasm. phosphoribosyl-AMP cyclohydrolase (EC 1.1.1.23, 3.5.4.19, 3.6.1.31), encoded by YALI0A15950g. PMID 7049842. KEGG R04037. Reaction included due to bidirectional BLAST with S. cerevisiae gene, added by getModelFromHomology
- 1-(5-phospho-D-ribosyl)-5-[(5-phospho-D-ribosylamino)methylideneamino]imidazole-4-carboxamide -> 5-[(5-phospho-1-deoxy-D-ribulos-1-ylamino)methylideneamino]-1-(5-phospho-D-ribosyl)imidazole-4-carboxamide in the cytoplasm. 1-(5-phosphoribosyl)-5-[(5-phosphoribosylamino)methylideneamino)imidazole-4-carboxamide isomerase (EC 5.3.1.16), encoded by YALI0F05192g. KEGG R04640. Reaction included due to orthology and bidirectional BLAST with S. cerevisiae gene, added by getModelFromHomology
- D-ribulose 5-phosphate <-> D-xylulose 5-phosphate in the cytoplasm. ribulose 5-phosphate 3-epimerase (EC 5.1.3.1), encoded by YALI0C11880g. PMID 9032985. KEGG R01529. Reaction included due to orthology and bidirectional BLAST with S. cerevisiae gene, added by getModelFromHomology
- raffinose -> D-fructose + melibiose in the extracellular. raffinose invertase (EC 5.3.1.16), encoded by YALI0F05192g. PMID 4967422. Reaction included due to orthology and bidirectional BLAST with S. cerevisiae gene, added by getModelFromHomology
- H2O + L-arginine -> ornithine + urea in the cytoplasm. arginase (EC 3.5.3.1), encoded by YALI0E07535g. Reaction included due to orthology and bidirectional BLAST with S. cerevisiae gene, added by getModelFromHomology
- carbamoyl phosphate + ornithine -> H+ + L-citrulline + phosphate in the cytoplasm. ornithine carbamoyltransferase (EC 2.1.3.3), encoded by YALI0D14894g. Reaction included due to orthology and bidirectional BLAST with S. cerevisiae gene, added by getModelFromHomology
- ATP + L-aspartate + L-citrulline <-> (N(omega)-L-arginino)succinic acid + AMP + diphosphate + H+ in the cytoplasm. argininosuccinate synthase (EC 6.3.4.5), no gene assigned. PMID 35347. KEGG R01954. Identified by MENECO to produce biomass components
- (N(omega)-L-arginino)succinic acid <-> fumarate + L-arginine in the cytoplasm. argininosuccinate lyase (EC 4.3.2.1), encoded by YALI0D26367g. KEGG R01086. Reaction included due to orthology and bidirectional BLAST with S. cerevisiae gene, added by getModelFromHomology